One subsystem of Path2Models BMID000000141727, a genome-scale metabolic model of Escherichia coli O6:H1 (strain CFT073 / ATCC 700928 / UPEC): 35 reactions and 53 genes.
The model assigns no subsystems; reactions are grouped by the KEGG pathway of their KEGG reaction, so a group may be only a fragment of its pathway. Arrows are two-way because the pipeline did not curate directions.

1. alpha-D-Glucose 1-phosphate 1,6-phosphomutase, EC 5.4.2.10, 5.4.2.2, 5.4.2.5, 5.4.2.6, 5.4.2.8
   alpha-D-glucose 6-phosphate(2-) <=> alpha-D-glucose 1-phosphate(2-)  (intracellular)
   Genes: c0775 or MetaCyc_C0775_MONOMER
   KEGG R00959

2. UTP:alpha-D-glucose-1-phosphate uridylyltransferase, EC 2.7.7.9
   H(+) + diphosphate(3-) + UDP-D-glucose(2-) <=> H(+) + UTP (3-) + alpha-D-glucose 1-phosphate(2-)  (intracellular)
   Genes: c1700 or c2567 or MetaCyc_C1700_MONOMER or MetaCyc_C2567_MONOMER
   KEGG R00289

3. UDP-glucose:alpha-D-galactose-1-phosphate uridylyltransferase, EC 2.7.7.12
   alpha-D-galactose 1-phosphate(2-) + UDP-D-glucose(2-) <=> alpha-D-glucose 1-phosphate(2-) + UDP-alpha-D-galactose  (intracellular)
   Genes: c0834 or MetaCyc_C0834_MONOMER
   KEGG R00955

4. UDP-glucose 4-epimerase, EC 5.1.3.2
   UDP-D-glucose(2-) <=> UDP-alpha-D-galactose  (intracellular)
   Genes: c0835 or c2560 or MetaCyc_C0835_MONOMER or MetaCyc_C2560_MONOMER
   KEGG R00291

5. UTP:alpha-D-galactose-1-phosphate uridylyltransferase, EC 2.7.7.10
   H(+) + diphosphate(3-) + UDP-alpha-D-galactose <=> H(+) + UTP (3-) + alpha-D-galactose 1-phosphate(2-)  (intracellular)
   Genes: c0834 or MetaCyc_C0834_MONOMER
   KEGG R00502

6. ATP:D-galactose 1-phosphotransferase, EC 2.7.1.6
   H(+) + alpha-D-galactose 1-phosphate(2-) + ADP <=> ATP + D-galactopyranose  (intracellular)
   Genes: c0833
   KEGG R01092

7. R03634, EC 3.2.1.22
   raffinose + D-galactopyranose <=> stachyose + H2O  (intracellular)
   Genes: c5124
   KEGG R03634, R06152

8. R05549, EC 3.2.1.22
   melibiose + D-galactopyranose <=> manninotriose + H2O  (intracellular)
   Genes: c5124
   KEGG R05549, R06096

9. Raffinose galactohydrolase, EC 3.2.1.22
   H2O + raffinose <=> sucrose + D-galactopyranose  (intracellular)
   Genes: c5124
   KEGG R01103, R06070

10. Galactosylglycerol galactohydrolase, EC 3.2.1.22
   H2O + 3-beta-D-galactosyl-sn-glycerol <=> alditol + D-galactopyranose  (intracellular)
   Genes: c5124
   KEGG R01104

11. Epimelibiose galactohydrolase, EC 3.2.1.22
   H2O + Epimelibiose <=> D-mannopyranose + D-galactopyranose  (intracellular)
   Genes: c5124
   KEGG R01329, R06142

12. Melibiitol galactohydrolase, EC 3.2.1.22
   H2O + 1-O-β-D-glucopyranosyl-D-mannitol <=> D-glucitol + D-galactopyranose  (intracellular)
   Genes: c5124
   KEGG R02926

13. 3-O-alpha-D-Galactosyl-1D-myo-inositol galactohydrolase, EC 3.2.1.22
   H2O + alpha-D-galactosyl-(1->3)-1D-myo-inositol <=> myo-inositol + D-galactopyranose  (intracellular)
   Genes: c5124
   KEGG R01194, R06093

14. Lactose galactohydrolase, EC 3.2.1.108, 3.2.1.23
   H2O + lactose <=> D-galactopyranose + alpha-D-glucose  (intracellular)
   Genes: c0459 or c3833 or c3834
   KEGG R01678, R06098

15. ATP:alpha-D-glucose 6-phosphotransferase, EC 2.7.1.1, 2.7.1.2
   H(+) + alpha-D-glucose 6-phosphate(2-) + ADP <=> ATP + alpha-D-glucose  (intracellular)
   Genes: c2927
   KEGG R01786

16. alpha-D-Glucose 6-phosphate phosphohydrolase, EC 3.1.3.9
   H2O + alpha-D-glucose 6-phosphate(2-) <=> phosphate + alpha-D-glucose  (intracellular)
   Genes: c2927
   KEGG R01788

17. Galactan galactohydrolase, EC 3.2.1.23
   H2O + galactan <=> galactan + D-galactopyranose  (intracellular)
   Genes: c0459
   KEGG R01105, R06202

18. melibiose galactohydrolase, EC 3.2.1.20, 3.2.1.22
   melibiose + H2O <=> D-glucopyranose + D-galactopyranose  (intracellular)
   Genes: c5124
   KEGG R01101, R06091

19. sucrose glucohydrolase, EC 3.2.1.10, 3.2.1.20, 3.2.1.26, 3.2.1.48
   sucrose + H2O <=> beta-D-fructofuranose + D-glucopyranose  (intracellular)
   Genes: c0513 or c4497
   KEGG R00801, R06087

20. UTP:D-Tagatose 6-phosphate 1-phosphotransferase, EC 2.7.1.11
   2 H(+) + D-tagatose 1,6-bisphosphate + UDP <=> UTP (3-) + D-tagatofuranose 6-phosphate(2-)  (intracellular)
   Genes: c2121 or c4867
   KEGG R03238

21. Galactitol-1-phosphate:NAD oxidoreductase, EC 1.1.1.-, 1.1.1.251
   H(+) + NADH(2-) + D-tagatofuranose 6-phosphate(2-) <=> galactitol 1-phosphate + NAD(+)  (intracellular)
   Genes: c2616 or MetaCyc_C5287_MONOMER
   KEGG R05571

22. Protein-N(pai)-phosphohistidine:sugar N(pai)-phosphotransferase, EC 2.7.1.69
   2 H(+) + galactitol 1-phosphate + Protein histidine <=> galactitol + Protein N(pi)-phospho-L-histidine  (intracellular)
   Genes: c2617 or c2618 or c2619 or c4277 or c4278 or c4279
   KEGG R05570

23. Protein-N(pai)-phosphohistidine:N-Acetyl-D-galactosamine N(pai)-phosphotransferase, EC 2.7.1.69
   2 H(+) + Protein histidine + N-acetyl-D-galactosamine 6-phosphate <=> N-acetyl-D-galactosamine + Protein N(pi)-phospho-L-histidine  (intracellular)
   Genes: c3888 or c3889 or c3890 or c3891
   KEGG R08366

24. Protein-N(pai)-phosphohistidine:D-Galactosamine N(pai)-phosphotransferase, EC 2.7.1.69
   2 H(+) + D-galactosamine 6-phosphate + Protein histidine <=> Protein N(pi)-phospho-L-histidine + D-Chondrosamine  (intracellular)
   Genes: c3891 or c3895 or c3896 or c3897
   KEGG R08367

25. ATP:D-tagatose-6-phosphate 1-phosphotransferase, EC 2.7.1.11, 2.7.1.144, 2.7.1.145, 2.7.1.56
   H(+) + D-tagatose 1,6-bisphosphate + ADP <=> ATP + D-tagatofuranose 6-phosphate(2-)  (intracellular)
   Genes: c2121 or c4867 or MetaCyc_C2620_MONOMER or MetaCyc_C3887_MONOMER
   KEGG R03236

26. CTP:D-Tagatose 6-phosphate 1-phosphotransferase, EC 2.7.1.11
   2 H(+) + D-tagatose 1,6-bisphosphate + CDP <=> CTP(3-) + D-tagatofuranose 6-phosphate(2-)  (intracellular)
   Genes: c2121 or c4867
   KEGG R03237

27. ITP:D-Tagatose 6-phosphate 1-phosphotransferase, EC 2.7.1.11
   2 H(+) + D-tagatose 1,6-bisphosphate + IDP <=> ITP(3-) + D-tagatofuranose 6-phosphate(2-)  (intracellular)
   Genes: c2121 or c4867
   KEGG R03239

28. R08365, EC 3.5.99.-, 5.3.1.-
   H(+) + H2O + D-galactosamine 6-phosphate <=> H(+) + NH4(+) + D-tagatofuranose 6-phosphate(2-)  (intracellular)
   Genes: c3898
   KEGG R08365

29. D-Galactose 6-phosphate ketol-isomerase, EC 5.3.1.26
   D-tagatofuranose 6-phosphate(2-) <=> D-galactose 6-phosphate  (intracellular)
   KEGG R03240

30. Lactose 6-phosphate 6-phosphogalactohydrolase, EC 3.2.1.85
   H2O + lactose 6-phosphate <=> beta-D-glucose + D-galactose 6-phosphate  (intracellular)
   KEGG R03256, R06110

31. D-tagatose 1,6-bisphosphate D-glyceraldehyde-3-phosphate-lyase (glycerone-phosphate-forming), EC 4.1.2.40
   D-tagatose 1,6-bisphosphate <=> D-glyceraldehyde 3-phosphate + glycerone phosphate  (intracellular)
   Genes: c2620 or c2621 or c3887 or c3894 or c4018 or MetaCyc_C4018_MONOMER or MetaCyc_C3894_MONOMER or MetaCyc_C2621_MONOMER
   KEGG R01069

32. 2-dehydro-3-deoxy-D-galactonate-6-phosphate D-glyceraldehyde-3-phosphate-lyase (pyruvate-forming), EC 4.1.2.21
   pyruvate + D-glyceraldehyde 3-phosphate <=> 6-phosphonato-2-dehydro-3-deoxy-D-galactate(3-)  (intracellular)
   Genes: c4777
   KEGG R01064

33. ATP:2-dehydro-3-deoxy-galactonokinase, EC 2.7.1.58
   H(+) + ADP + 6-phosphonato-2-dehydro-3-deoxy-D-galactate(3-) <=> 2-dehydro-3-deoxy-D-galactonate + ATP  (intracellular)
   Genes: c4615 or c4778 or MetaCyc_C4615_MONOMER
   KEGG R03387

34. D-Galactonate hydro-lyase, EC 4.2.1.6
   D-galactonate <=> 2-dehydro-3-deoxy-D-galactonate + H2O  (intracellular)
   KEGG R03033

35. N-acetyl-D-galactosamine 6-phosphate amidohydrolase, EC 3.5.1.25
   H2O + N-acetyl-D-galactosamine 6-phosphate <=> acetate + D-galactosamine 6-phosphate  (intracellular)
   Genes: c3892
   KEGG R05168

Genes: c0775, MetaCyc_C0775_MONOMER, c2927, c1700, c2567, MetaCyc_C1700_MONOMER, MetaCyc_C2567_MONOMER, c2616, MetaCyc_C5287_MONOMER, c2617, c2618, c2619, c4277, c4278, c4279, c5124, c2121, c4867, MetaCyc_C2620_MONOMER, MetaCyc_C3887_MONOMER, c2620, c2621, c3887, c3894, c4018, MetaCyc_C4018_MONOMER, MetaCyc_C3894_MONOMER, MetaCyc_C2621_MONOMER, c4777, c0513, c4497, c0459, c3833, c3834, c0835, c2560, MetaCyc_C0835_MONOMER, MetaCyc_C2560_MONOMER, c0834, MetaCyc_C0834_MONOMER, c0833, c4615, c4778, MetaCyc_C4615_MONOMER, c3888, c3889, c3890, c3891, c3892, c3898, c3895, c3896, c3897

Subsystem: Galactose metabolism